EMBL GEMs Mycobacterium komanii GPK 1020: genome-scale metabolic model of Mycobacterium komanii GPK 1020
Built automatically with CarveMe from the RefSeq genome (Machado et al. 2018, PMID 30192979).

The model has 1413 reactions, 1026 metabolites and 893 genes. Metabolites by compartment: cytosol 782, extracellular space 124, periplasm 120.
The model file names no subsystems; reactions are grouped by the subsystem or pathway that their identifiers have in BiGG, VMH, KEGG or MetaCyc, so a group may be only a fragment of its pathway.

Subsystems (reactions, genes):
- Exchange and demand reactions: 125, 0
- Cofactor and Prosthetic Group Biosynthesis: 119, 109
- Cell Envelope Biosynthesis: 111, 54
- Transport, Inner Membrane: 94, 56
- Nucleotide Salvage Pathway: 84, 54
- Alternate Carbon Metabolism: 74, 78
- Glycerophospholipid metabolism: 71, 20
- Transport: 69, 65
- Membrane Lipid Metabolism: 41, 38
- Transport, Outer Membrane Porin: 33, 0
- Arginine and proline metabolism: 31, 31
- Transport, extracellular: 31, 24
- Inorganic Ion Transport and Metabolism: 29, 16
- Purine and Pyrimidine Biosynthesis: 22, 25
- Glycolysis / Gluconeogenesis: 22, 33
- Oxidative Phosphorylation: 21, 38
- Methionine Metabolism: 20, 14
- Reactions with no subsystem: 20, 15
- Tyrosine, Tryptophan, and Phenylalanine Metabolism: 19, 21
- Valine, leucine, and isoleucine metabolism: 16, 18
- Citric Acid Cycle: 14, 19
- Threonine and Lysine Metabolism: 14, 19
- Folate Metabolism: 14, 14
- Pyruvate metabolism: 12, 16
- Cysteine Metabolism: 11, 15
- Histidine metabolism: 11, 11
- Fatty Acid Metabolism: 11, 8
- Membrane Metabolism: 10, 3
- Redox Metabolism: 9, 11
- Nitrogen metabolism: 9, 11
- Glycine and Serine Metabolism: 9, 13
- Pentose phosphate pathway: 9, 9
- Transport, Outer Membrane: 8, 0
- Carbohydrates and related molecules: 8, 3
- Anaplerotic Reactions: 8, 8
- Vitamins and Cofactor Biosynthesis: 7, 5
- Alanine and Aspartate Metabolism: 7, 11
- Phosphate and sulfur: 7, 1
- Lysine metabolism: 6, 5
- Fatty acid activation: 6, 9
- Glutamate metabolism: 6, 11
- Amino acids and related molecules: 6, 4
- Lipids: 5, 5
- Sulfur metabolism: 5, 4
- Aromatic Compounds Degradation, B Ketoadipate pathway: 4, 1
- Aromatic Compound degradation: 4, 6
- Murein Recycling: 4, 4
- TCA cycle: 4, 6
- Amino Acid Metabolism: 4, 4
- Methylglyoxal Metabolism: 4, 9
- Other Amino Acid Metabolism: 4, 3
- Polyprenyl Metabolism: 4, 1
- Valine, leucine and isoleucine degradation: 4, 4
- Glycolysis: 3, 2
- Fatty Acid Degradation: 3, 9
- Nucleotide Metabolism: 3, 3
- Glycerolipid metabolism: 3, 5
- Membrane bioenergetics: 3, 2
- Pyrimidine metabolism: 3, 2
- Glyoxylate and dicarboxylate metabolism: 3, 5
- Glycine, serine, alanine, and threonine metabolism: 3, 3
- Energy Metabolism: 3, 2
- Central Metabolism: 3, 4
- Murein Biosynthesis: 3, 5
- Propanoate metabolism: 2, 11
- Purine synthesis: 2, 1
- Glycine, serine and threonine metabolism: 2, 2
- Alternate Carbon and Nitrogen source, Amines and Polyamines Metabolism: 2, 2
- Starch and sucrose metabolism: 2, 2
- Secondary transporters: 2, 0
- Purine metabolism: 2, 1
- Riboflavin metabolism: 2, 2
- Galactose metabolism: 2, 0
- Glucan Metabolism: 2, 1
- Glutathione metabolism: 2, 1
- Putative Transporters: 2, 1
- Channel-type facilitator: 2, 5
- Fructose and mannose metabolism: 2, 2
- Sugar Metabolism: 2, 2
- NAD Metabolism: 2, 1
- Biomass and maintenance functions: 2, 3
- Gluconeogenesis: 2, 4
- Respiration: 2, 2
- Cofactor Metabolism: 2, 2
- Xylan Metabolism: 2, 1
- Benzoate degradation: 1, 2
- Urea cycle and metabolism of amino groups: 1, 1
- Aminosugars metabolism: 1, 1
- Transport of unknown mechanism: 1, 0
- Thiamine metabolism: 1, 1
- IMP Biosynthesis: 1, 3
- Ubiquinone Biosynthesis: 1, 1
- Cellulose Metabolism: 1, 0
- Transport, ABC system: 1, 4
- Folate biosynthesis: 1, 0
- UTP/CTP de novo Synthesis: 1, 1
- Wood Ljungadhl Pathway: 1, 2
- Photosynthesis: 1, 0
- Respiratory chain: 1, 2
- One carbon pool by folate: 1, 1
- Glyoxylate Metabolism: 1, 1
- Calvin cycle/Pentose phosphate pathway: 1, 1
- Butanoate metabolism: 1, 2
- Tyrosine metabolism: 1, 1
- Terpenoid backbone biosynthesis: 1, 1
- Laminarine Metabolism: 1, 1
- Inositol phosphate metabolism: 1, 1
- 1 2 Propanediol Catabolism: 1, 1
- Inositol Metabolism: 1, 1
- Nicotinate and nicotinamide metabolism: 1, 1
- Other: 1, 0
- Nitrite metabolism: 1, 1
- Photorespiration/Glyoxylate Degredation: 1, 1
- CoA Biosynthesis: 1, 1
- Vitamin B6 metabolism: 1, 1
- Pyridoxine Metabolism: 1, 1
- Nucleotides: 1, 2
- Oxidoreduction of electron transfer metabolites: 1, 1
- Lipopolysaccharide biosynthesis: 1, 1
- Cofactor and Prosthetic Group Metabolism: 1, 4
- Tryptophan metabolism: 1, 2
- UREA CYCLE: 1, 3
- Nucleotides and nucleic acids: 1, 0

Biomass reaction Biomass reaction: 0.000215957 10-Formyltetrahydrofolate + 0.497466 L-Alanine + 0.000215957 S-Adenosyl-L-methionine + 0.286451 L-Arginine + 0.233442 L-Asparagine + 0.233442 L-Aspartate + 52.4155 ATP + 0.00504062 Calcium + 0.00504062 Chloride + 0.000557809 Coenzyme A + 9.68419e-05 Co2+ + 0.129292 CTP + 0.000686609 Cu2+ + 0.0886878 L-Cysteine + 0.0253397 DATP + 0.0261638 DCTP + 0.0261638 DGTP + 0.0253397 DTTP + 0.000215957 Flavin adenine dinucleotide oxidized + 0.00650293 Fe2+ + 0.00756142 Fe3+ + 0.254849 L-Glutamine + 0.254849 L-Glutamate + 0.59329 Glycine + 0.208303 GTP + 47.0666 H2O + 0.0917461 L-Histidine + 0.281354 L-Isoleucine + 0.189029 Potassium + 0.436303 L-Leucine + 0.332324 L-Lysine + 0.148832 L-Methionine + 0.00840103 Magnesium + 0.000215957 5,10-Methylenetetrahydrofolate + 0.000669178 Mn2+ + 9.68419e-05 Menaquinol 8 + 0.00177318 Nicotinamide adenine dinucleotide + 0.000432883 Nicotinamide adenine dinucleotide phosphate + 0.179414 L-Phenylalanine + 0.214074 L-Proline + 0.000215957 Pyridoxal 5'-phosphate + 0.000215957 Riboflavin + 0.208977 L-Serine + 0.004201 Sulfate + 0.000215957 5,6,7,8-Tetrahydrofolate + 0.000215957 Thiamine diphosphate + 0.245675 L-Threonine + 0.0550478 L-Tryptophan + 0.133541 L-Tyrosine + 0.0968419 Undecaprenyl-diphospho-N-acetylmuramoyl-(N-acetylglucosamine)-L-ala-D-glu-meso-2,6-diaminopimeloyl-D-ala-D-ala + 0.139553 UTP + 0.409798 L-Valine + 0.000330231 Zinc => 52.2462 ADP + 52.2462 H+ + 52.242 Phosphate + 0.749462 Diphosphate